Lreu_DSM200016 (Lactobacillus_reuteri_MM41A_GEM): Glycerolipid metabolism
Organism: Limosilactobacillus reuteri
3 reactions and 9 genes.
The model file names no subsystems; reactions are grouped by the subsystem or pathway that their identifiers have in BiGG, VMH, KEGG or MetaCyc, so a group may be only a fragment of its pathway.

- D-Glyceraldehyde + H+ + NADPH <=> Glycerol + NADP+ in the cytosol. alcohol dehydrogenase (D-glyceraldehyde to glycerol, NADP) (EC 1.1.1.2, 1.1.1.21, 1.1.1.372), encoded by LREU_RS10035.
- Glycerol [cytosol] <=> 3_Hydroxypropanal [default] + H2O [cytosol]. glycerol dehydratase (EC 4.2.1.30), encoded by LREU_RS09095 or LREU_RS09075 or LREU_RS09115 or LREU_RS09090 or LREU_RS09110 or LREU_RS09100 or LREU_RS09105.
- D-Glyceraldehyde + H2O + NAD+ => (R)-Glycerate + 2 H+ + NADH in the cytosol. aldehyde dehydrogenase (D-glyceraldehyde, NAD) (EC 1.2.1.3), encoded by LREU_RS01680.